A KEGG organism pathway
Organism: Micromonospora craniellae (Prokaryotes > Bacteria > Actinomycetota > Micromonospora) (part 1 of 2)
Derived from the reference map by orthology, which does not show that the pathway is active here.

## Reaction sequence 1
Step 1: GTP => 2,5-Diamino-6-(5-phospho-D-ribosylamino)pyrimidin-4(3H)-one. GTP + 4 H2O <=> Formate + 2,5-Diamino-6-(5-phospho-D-ribosylamino)pyrimidin-4(3H)-one + 2 Orthophosphate (R00425, EC 3.5.4.25). Catalysed by GTP cyclohydrolase II: ID554_29155; 3,4-dihydroxy 2-butanone 4-phosphate synthase / GTP cyclohydrolase II: ID554_01990.
Step 2: 2,5-Diamino-6-(5-phospho-D-ribosylamino)pyrimidin-4(3H)-one => 5-Amino-6-(5'-phosphoribosylamino)uracil. 2,5-Diamino-6-(5-phospho-D-ribosylamino)pyrimidin-4(3H)-one + H2O <=> 5-Amino-6-(5'-phosphoribosylamino)uracil + Ammonia (R03459, EC 3.5.4.26). Catalysed by diaminohydroxyphosphoribosylaminopyrimidine deaminase / 5-amino-6-(5-phosphoribosylamino)uracil reductase: ID554_01850, ribD (ID554_02000).
Step 3: 5-Amino-6-(5'-phosphoribosylamino)uracil => 5-Amino-6-(5'-phospho-D-ribitylamino)uracil. 5-Amino-6-(5'-phospho-D-ribitylamino)uracil + NADP+ <=> 5-Amino-6-(5'-phosphoribosylamino)uracil + NADPH + H+ (R03458, EC 1.1.1.193). Catalysed by diaminohydroxyphosphoribosylaminopyrimidine deaminase / 5-amino-6-(5-phosphoribosylamino)uracil reductase: ID554_01850, ribD.
Step 4: 5-Amino-6-(5'-phospho-D-ribitylamino)uracil => 5-Amino-6-(1-D-ribitylamino)uracil. 5-Amino-6-(5'-phospho-D-ribitylamino)uracil + H2O <=> 5-Amino-6-(1-D-ribitylamino)uracil + Orthophosphate (R07280, EC 3.1.3.104). Catalysed by FMN hydrolase / 5-amino-6-(5-phospho-D-ribitylamino)uracil phosphatase: ID554_07750.
Step 5: New starting compound: D-Ribulose 5-phosphate => L-3,4-Dihydroxybutan-2-one 4-phosphate. D-Ribulose 5-phosphate <=> L-3,4-Dihydroxybutan-2-one 4-phosphate + Formate (R07281, EC 4.1.99.12). Catalysed by 3,4-dihydroxy 2-butanone 4-phosphate synthase / GTP cyclohydrolase II: ID554_01990.
Step 6: 5-Amino-6-(1-D-ribitylamino)uracil + L-3,4-Dihydroxybutan-2-one 4-phosphate => 6,7-Dimethyl-8-(D-ribityl)lumazine. 5-Amino-6-(1-D-ribitylamino)uracil + L-3,4-Dihydroxybutan-2-one 4-phosphate <=> 6,7-Dimethyl-8-(D-ribityl)lumazine + 2 H2O + Orthophosphate (R04457, EC 2.5.1.78). Catalysed by 6,7-dimethyl-8-ribityllumazine synthase: ID554_01985.
Step 7: 6,7-Dimethyl-8-(D-ribityl)lumazine => Riboflavin. 2 6,7-Dimethyl-8-(D-ribityl)lumazine <=> Riboflavin + 5-Amino-6-(1-D-ribitylamino)uracil (R00066, EC 2.5.1.9). Catalysed by riboflavin synthase: ID554_01995.
Step 8: Riboflavin => FMN. ATP + Riboflavin <=> ADP + FMN (R00549, EC 2.7.1.26). Catalysed by riboflavin kinase / FMN adenylyltransferase: ID554_04670.
Step 9: FMN => FAD. ATP + FMN <=> Diphosphate + FAD (R00161, EC 2.7.7.2). Catalysed by riboflavin kinase / FMN adenylyltransferase: ID554_04670.

## Reaction sequence 2
Step 1: L-Glutamyl-tRNA(Glu) => (S)-4-Amino-5-oxopentanoate. L-Glutamyl-tRNA(Glu) + NADPH + H+ <=> (S)-4-Amino-5-oxopentanoate + tRNA(Glu) + NADP+ (R04109, EC 1.2.1.70). Catalysed by glutamyl-tRNA reductase: ID554_18495.
Step 2: (S)-4-Amino-5-oxopentanoate => 5-Aminolevulinate. 5-Aminolevulinate <=> (S)-4-Amino-5-oxopentanoate (R02272, EC 5.4.3.8). Catalysed by glutamate-1-semialdehyde 2,1-aminomutase: ID554_10010, hemL (ID554_11480), ID554_27340.
Step 3: 5-Aminolevulinate => Porphobilinogen. 2 5-Aminolevulinate <=> Porphobilinogen + 2 H2O (R00036, EC 4.2.1.24). Catalysed by porphobilinogen synthase: hemB (ID554_18510).
Step 4: Porphobilinogen => Hydroxymethylbilane. 4 Porphobilinogen + H2O <=> Hydroxymethylbilane + 4 Ammonia (R00084, EC 2.5.1.61). Catalysed by hydroxymethylbilane synthase: hemC (ID554_18500).
Step 5: Hydroxymethylbilane => Uroporphyrinogen III. Hydroxymethylbilane <=> Uroporphyrinogen III + H2O (R03165, EC 4.2.1.75). Catalysed by uroporphyrinogen-III synthase: ID554_19360; uroporphyrinogen III methyltransferase / synthase: ID554_18505.
Step 6: Uroporphyrinogen III => Coproporphyrinogen III. Uroporphyrinogen III <=> Coproporphyrinogen III + 4 CO2 (R03197, EC 4.1.1.37). Catalysed by uroporphyrinogen decarboxylase: hemE (ID554_04025).
Step 7: Coproporphyrinogen III => Coproporphyrin III. Coproporphyrinogen III + 3 Oxygen <=> Coproporphyrin III + 3 Hydrogen peroxide (R04178, EC 1.3.3.15). Catalysed by protoporphyrinogen/coproporphyrinogen III oxidase: hemG (ID554_04020).
Step 8: Coproporphyrin III => Fe-coproporphyrin III. Fe-coproporphyrin III + 2 H+ <=> Coproporphyrin III + Fe2+ (R11329, EC 4.99.1.9). Catalysed by protoporphyrin/coproporphyrin ferrochelatase: ID554_25035.
Step 9: Fe-coproporphyrin III => Heme. Fe-coproporphyrin III + 2 Hydrogen peroxide <=> Heme + 2 CO2 + 4 H2O (R11522, EC 1.3.98.5). Catalysed by hydrogen peroxide-dependent heme synthase: ID554_04015.

## Reaction sequence 3
Step 1: L-Glutamyl-tRNA(Glu) => (S)-4-Amino-5-oxopentanoate. Reaction R04109 (ID554_18495), as in step 1 of reaction sequence 2.
Step 2: (S)-4-Amino-5-oxopentanoate => 5-Aminolevulinate. Reaction R02272 (ID554_10010, hemL, ID554_27340), as in step 2 of reaction sequence 2.
Step 3: 5-Aminolevulinate => Porphobilinogen. Reaction R00036 (hemB), as in step 3 of reaction sequence 2.
Step 4: Porphobilinogen => Hydroxymethylbilane. Reaction R00084 (hemC), as in step 4 of reaction sequence 2.
Step 5: Hydroxymethylbilane => Uroporphyrinogen III. Reaction R03165 (ID554_19360, ID554_18505), as in step 5 of reaction sequence 2.
Step 6: Uroporphyrinogen III => Precorrin 2. 2 S-Adenosyl-L-methionine + Uroporphyrinogen III <=> 2 S-Adenosyl-L-homocysteine + Precorrin 2 (R03194, EC 2.1.1.107). Catalysed by uroporphyrin-III C-methyltransferase / precorrin-2 dehydrogenase / sirohydrochlorin ferrochelatase: cobA (ID554_21565); uroporphyrinogen III methyltransferase / synthase: ID554_18505.
Step 7: Precorrin 2 => Sirohydrochlorin. Precorrin 2 + NAD+ <=> Sirohydrochlorin + NADH + H+ (R03947, EC 1.3.1.76). Catalysed by uroporphyrin-III C-methyltransferase / precorrin-2 dehydrogenase / sirohydrochlorin ferrochelatase: cobA.
Step 8: Sirohydrochlorin => Siroheme. Siroheme + 2 H+ <=> Fe2+ + Sirohydrochlorin (R02864, EC 4.99.1.4). Catalysed by uroporphyrin-III C-methyltransferase / precorrin-2 dehydrogenase / sirohydrochlorin ferrochelatase: cobA.

## Reaction sequence 4
Step 1: Chorismate => 3-[(1-Carboxyvinyl)oxy]benzoate. Chorismate <=> 3-[(1-Carboxyvinyl)oxy]benzoate + H2O (R10666, EC 4.2.1.151). Catalysed by chorismate dehydratase: ID554_11225.
Step 2: 3-[(1-Carboxyvinyl)oxy]benzoate => 6-Amino-6-deoxyfutalosine. S-Adenosyl-L-methionine + 3-[(1-Carboxyvinyl)oxy]benzoate + H2O <=> 6-Amino-6-deoxyfutalosine + L-Methionine + HCO3- (R10667, EC 2.5.1.120). Catalysed by aminodeoxyfutalosine synthase: mqnE (ID554_11370).
Step 3: 6-Amino-6-deoxyfutalosine => Futalosine. 6-Amino-6-deoxyfutalosine + H2O <=> Futalosine + Ammonia (R10695, EC 3.5.4.40). Catalysed by aminodeoxyfutalosine deaminase: ID554_02550, add (ID554_11855).
Step 4: Futalosine => Dehypoxanthine futalosine. Futalosine + H2O <=> Dehypoxanthine futalosine + Hypoxanthine (R08587, EC 3.2.2.26). Catalysed by futalosine hydrolase: ID554_10585.
Step 5: Dehypoxanthine futalosine => Cyclic dehypoxanthine futalosine. Dehypoxanthine futalosine + S-Adenosyl-L-methionine <=> Cyclic dehypoxanthine futalosine + 5'-Deoxyadenosine + L-Methionine (R08588, EC 1.21.98.1). Catalysed by cyclic dehypoxanthinyl futalosine synthase: mqnC (ID554_11160).
Step 6: Cyclic dehypoxanthine futalosine => 1,4-Dihydroxy-6-naphthoate. Cyclic dehypoxanthine futalosine <=> 1,4-Dihydroxy-6-naphthoate + Glycerone (R08589, EC 4.1.99.29). Catalysed by 5,8-dihydroxy-2-naphthoate synthase: ID554_10595.

## Reaction sequence 5
Step 1: UMP <=> UDP. ATP + UMP <=> ADP + UDP (R00158, EC 2.7.4.22). Catalysed by uridylate kinase: ID554_04955.
Step 2: UDP <=> UTP. ATP + UDP <=> ADP + UTP (R00156, EC 2.7.4.6). Catalysed by nucleoside-diphosphate kinase: ndk (ID554_21840).
Step 3: UTP => CTP. ATP + UTP + Ammonia <=> ADP + Orthophosphate + CTP (R00571, EC 6.3.4.2). Catalysed by CTP synthase: ID554_01685. Alternatively: ATP + UTP + L-Glutamine + H2O <=> ADP + Orthophosphate + CTP + L-Glutamate (R00573, EC 6.3.4.2). Catalysed by CTP synthase: ID554_01685.
Step 4: CTP <=> CDP. ATP + CDP <=> ADP + CTP (R00570, EC 2.7.4.6). Catalysed by nucleoside-diphosphate kinase: ndk.

## Reaction sequence 6
Step 1: L-Aspartate => Iminoaspartate. L-Aspartate + Oxygen <=> Iminoaspartate + Hydrogen peroxide (R00481, EC 1.4.3.16). Catalysed by L-aspartate oxidase: ID554_17380.
Step 2: Iminoaspartate => Quinolinate. Quinolinate + 2 H2O + Orthophosphate <=> Iminoaspartate + Glycerone phosphate (R04292, EC 2.5.1.72). Catalysed by quinolinate synthase: nadA (ID554_23440).
Step 3: Quinolinate => Nicotinate D-ribonucleotide. Nicotinate D-ribonucleotide + Diphosphate + CO2 <=> Quinolinate + 5-Phospho-alpha-D-ribose 1-diphosphate (R03348, EC 2.4.2.19). Catalysed by nicotinate-nucleotide pyrophosphorylase (carboxylating): nadC (ID554_17385).
Step 4: Nicotinate D-ribonucleotide => Deamino-NAD+. ATP + Nicotinate D-ribonucleotide <=> Diphosphate + Deamino-NAD+ (R03005, EC 2.7.7.18). Catalysed by nicotinate-nucleotide adenylyltransferase: ID554_21915.
Step 5: Deamino-NAD+ => NAD+. ATP + Deamino-NAD+ + L-Glutamine + H2O <=> AMP + Diphosphate + NAD+ + L-Glutamate (R00257, EC 6.3.5.1). Catalysed by NAD+ synthase (glutamine-hydrolysing): ID554_23240, ID554_26050.

## Reaction sequence 7
Step 1: Pantothenate => D-4'-Phosphopantothenate. ATP + Pantothenate <=> ADP + D-4'-Phosphopantothenate (R03018, EC 2.7.1.33). Catalysed by type III pantothenate kinase: ID554_17390.
Step 2: D-4'-Phosphopantothenate => (R)-4'-Phosphopantothenoyl-L-cysteine. CTP + D-4'-Phosphopantothenate + L-Cysteine <=> CMP + Diphosphate + (R)-4'-Phosphopantothenoyl-L-cysteine (R04231, EC 6.3.2.5). Catalysed by phosphopantothenoylcysteine decarboxylase / phosphopantothenate---cysteine ligase: coaBC (ID554_02055).
Step 3: (R)-4'-Phosphopantothenoyl-L-cysteine => Pantetheine 4'-phosphate. (R)-4'-Phosphopantothenoyl-L-cysteine <=> Pantetheine 4'-phosphate + CO2 (R03269, EC 4.1.1.36). Catalysed by phosphopantothenoylcysteine decarboxylase / phosphopantothenate---cysteine ligase: coaBC.
Step 4: Pantetheine 4'-phosphate => Dephospho-CoA. ATP + Pantetheine 4'-phosphate <=> Diphosphate + Dephospho-CoA (R03035, EC 2.7.7.3). Catalysed by pantetheine-phosphate adenylyltransferase: coaD (ID554_05155).
Step 5: Dephospho-CoA => CoA. ATP + Dephospho-CoA <=> ADP + CoA (R00130, EC 2.7.1.24). Catalysed by dephospho-CoA kinase: ID554_24465.

## Reaction sequence 8
Step 1: Pimeloyl-[acyl-carrier protein] => 8-Amino-7-oxononanoate. Pimeloyl-[acyl-carrier protein] + L-Alanine <=> 8-Amino-7-oxononanoate + Acyl-carrier protein + CO2 (R10124, EC 2.3.1.47). Catalysed by 8-amino-7-oxononanoate synthase: ID554_03830.
Step 2: New starting compound: Pimeloyl-CoA => 8-Amino-7-oxononanoate. Pimeloyl-CoA + L-Alanine <=> 8-Amino-7-oxononanoate + CoA + CO2 (R03210, EC 2.3.1.47). Catalysed by 8-amino-7-oxononanoate synthase: ID554_03830.
Step 3: 8-Amino-7-oxononanoate => 7,8-Diaminononanoate. S-Adenosyl-L-methionine + 8-Amino-7-oxononanoate <=> S-Adenosyl-4-methylthio-2-oxobutanoate + 7,8-Diaminononanoate (R03231, EC 2.6.1.62). Catalysed by adenosylmethionine---8-amino-7-oxononanoate aminotransferase: ID554_02080.
Step 4: 7,8-Diaminononanoate => Dethiobiotin. ATP + 7,8-Diaminononanoate + CO2 <=> ADP + Orthophosphate + Dethiobiotin (R03182, EC 6.3.3.3). Catalysed by dethiobiotin synthetase: bioD (ID554_03825).
Step 5: Dethiobiotin => Biotin. Dethiobiotin + Sulfur donor + 2 S-Adenosyl-L-methionine + 2 e- + 2 H+ <=> Biotin + 2 L-Methionine + 2 5'-Deoxyadenosine (R01078, EC 2.8.1.6). Catalysed by biotin synthase: bioB (ID554_03835).

## Reaction sequence 9
Step 1: IMP => N6-(1,2-Dicarboxyethyl)-AMP. GTP + IMP + L-Aspartate <=> GDP + Orthophosphate + N6-(1,2-Dicarboxyethyl)-AMP (R01135, EC 6.3.4.4). Catalysed by adenylosuccinate synthase: ID554_14605, ID554_14665.
Step 2: N6-(1,2-Dicarboxyethyl)-AMP => AMP. N6-(1,2-Dicarboxyethyl)-AMP <=> Fumarate + AMP (R01083, EC 4.3.2.2). Catalysed by adenylosuccinate lyase: ID554_14700.
Step 3: AMP => ADP. ATP + AMP <=> 2 ADP (R00127, EC 2.7.4.3). Catalysed by adenylate kinase: ID554_15360, ID554_19130.
Step 4: ADP => ATP. ATP + NDP <=> ADP + Nucleoside triphosphate (R00331, EC 2.7.4.6). Catalysed by nucleoside-diphosphate kinase: ndk.

## Reaction sequence 10
Step 1: Octanoyl-[acp] => [Lipoyl-carrier protein E2]-N6-octanoyl-L-lysine. Octanoyl-[acp] + Lipoyl-carrier protein E2 <=> [Lipoyl-carrier protein E2]-N6-octanoyl-L-lysine + Acyl-carrier protein (R12427, EC 2.3.1.181). Catalysed by lipoyl(octanoyl) transferase: lipB (ID554_23335).
Step 2: [Lipoyl-carrier protein E2]-N6-octanoyl-L-lysine => Enzyme N6-(dihydrolipoyl)lysine. [Lipoyl-carrier protein E2]-N6-octanoyl-L-lysine + [Fe-S] cluster scaffold protein carrying a [4Fe-4S]2+ cluster + 2 S-Adenosyl-L-methionine + 2 Reduced [2Fe-2S] ferredoxin + 8 H+ <=> Enzyme N6-(dihydrolipoyl)lysine + [Fe-S] cluster scaffold protein + 2 Hydrogen sulfide + 4 Fe2+ + 2 L-Methionine + 2 5'-Deoxyadenosine + 2 Oxidized [2Fe-2S] ferredoxin (R12423, EC 2.8.1.8). Catalysed by lipoyl synthase: lipA (ID554_23320).
Step 3: From the substrate of step 1: Octanoyl-[acp] => [Glycine cleavage system H]-N6-octanoyl-L-lysine. Octanoyl-[acp] + Glycine cleavage system H <=> [Glycine cleavage system H]-N6-octanoyl-L-lysine + Acyl-carrier protein (R12428, EC 2.3.1.181). Catalysed by lipoyl(octanoyl) transferase: lipB.
Step 4: [Glycine cleavage system H]-N6-octanoyl-L-lysine => Dihydrolipoylprotein. [Glycine cleavage system H]-N6-octanoyl-L-lysine + [Fe-S] cluster scaffold protein carrying a [4Fe-4S]2+ cluster + 2 S-Adenosyl-L-methionine + 2 Reduced [2Fe-2S] ferredoxin + 8 H+ <=> Dihydrolipoylprotein + [Fe-S] cluster scaffold protein + 2 Hydrogen sulfide + 4 Fe2+ + 2 L-Methionine + 2 5'-Deoxyadenosine + 2 Oxidized [2Fe-2S] ferredoxin (R12424, EC 2.8.1.8). Catalysed by lipoyl synthase: lipA.

## Reaction sequence 11
Step 1: Uroporphyrinogen III => Precorrin 2. Reaction R03194 (cobA, ID554_18505), as in step 6 of reaction sequence 3.
Step 2: Precorrin 2 => Precorrin 3A. S-Adenosyl-L-methionine + Precorrin 2 <=> S-Adenosyl-L-homocysteine + Precorrin 3A + H+ (R03948, EC 2.1.1.130). Catalysed by precorrin-2 C20-methyltransferase / precorrin-3B C17-methyltransferase: ID554_29955.
Step 3: Precorrin 3A => Precorrin 3B. Precorrin 3A + Oxygen + NADH + H+ <=> Precorrin 3B + NAD+ + H2O (R05217, EC 1.14.13.83). Catalysed by precorrin-3B synthase: ID554_29965.
Step 4: Precorrin 3B => Precorrin 4. S-Adenosyl-L-methionine + Precorrin 3B <=> S-Adenosyl-L-homocysteine + Precorrin 4 (R05180, EC 2.1.1.131). Catalysed by precorrin-2 C20-methyltransferase / precorrin-3B C17-methyltransferase: ID554_29955.
Step 5: Precorrin 4 => Precorrin 5. S-Adenosyl-L-methionine + Precorrin 4 <=> S-Adenosyl-L-homocysteine + Precorrin 5 (R05181, EC 2.1.1.133). Catalysed by precorrin-4/cobalt-precorrin-4 C11-methyltransferase: cobM (ID554_29995).
Step 6: Precorrin 5 => Precorrin 6X. Precorrin 6X + Acetate + S-Adenosyl-L-homocysteine <=> Precorrin 5 + S-Adenosyl-L-methionine + H2O (R05219, EC 2.1.1.152). Catalysed by precorrin-6A synthase: ID554_30000.
Step 7: Precorrin 6X => Precorrin 6Y. Precorrin 6Y + NADP+ <=> Precorrin 6X + NADPH + H+ (R05150, EC 1.3.1.54). Catalysed by precorrin-6A/cobalt-precorrin-6A reductase: ID554_29950.
Step 8: Precorrin 6Y => Precorrin 8X. 2 S-Adenosyl-L-methionine + Precorrin 6Y <=> 2 S-Adenosyl-L-homocysteine + Precorrin 8X + CO2 (R05149, EC 2.1.1.132). Catalysed by precorrin-6B C5,15-methyltransferase / cobalt-precorrin-6B C5,C15-methyltransferase: cbiE (ID554_29990).
Step 9: Precorrin 8X <=> Hydrogenobyrinate (R05177, EC 5.4.99.61). Catalysed by precorrin-8X/cobalt-precorrin-8 methylmutase: ID554_29960.
Step 10: Hydrogenobyrinate => Hydrogenobyrinate a,c diamide. Hydrogenobyrinate + 2 L-Glutamine + 2 ATP + 2 H2O <=> Hydrogenobyrinate a,c diamide + 2 Orthophosphate + 2 L-Glutamate + 2 ADP (R05224, EC 6.3.5.9). Catalysed by cobyrinic acid a,c-diamide synthase: ID554_21545, ID554_29975.
Step 11: Hydrogenobyrinate a,c diamide => Cob(II)yrinate a,c diamide. Hydrogenobyrinate a,c diamide + Cobalt ion + ATP + H2O <=> Cob(II)yrinate a,c diamide + Orthophosphate + ADP + H+ (R05227, EC 6.6.1.2). Catalysed by cobaltochelatase CobN: cobN (ID554_29970).

## Reaction sequence 12 (genes listed for only part of it)
Step 1: L-Glutamate => L-Glutamyl-tRNA(Glu). tRNA(Glu) + L-Glutamate + ATP <=> L-Glutamyl-tRNA(Glu) + Diphosphate + AMP (R05578, EC 6.1.1.17). Catalysed by glutamyl-tRNA synthetase: ID554_22690, ID554_23015.
Step 2: L-Glutamyl-tRNA(Glu) => (S)-4-Amino-5-oxopentanoate. Reaction R04109 (ID554_18495), as in step 1 of reaction sequence 2.
Step 3: (S)-4-Amino-5-oxopentanoate => 5-Aminolevulinate. Reaction R02272 (ID554_10010, hemL, ID554_27340), as in step 2 of reaction sequence 2.
Step 4: 5-Aminolevulinate => Porphobilinogen. Reaction R00036 (hemB), as in step 3 of reaction sequence 2.
Step 5: Porphobilinogen => Hydroxymethylbilane. Reaction R00084 (hemC), as in step 4 of reaction sequence 2.
Step 6: Hydroxymethylbilane => Uroporphyrinogen III. Reaction R03165 (ID554_19360, ID554_18505), as in step 5 of reaction sequence 2.
Step 7: Uroporphyrinogen III => Coproporphyrinogen III. Reaction R03197 (hemE), as in step 6 of reaction sequence 2.
Step 8: Coproporphyrinogen III => Protoporphyrinogen IX. Reaction R03220 or R06895. No gene is listed for this step.
Step 9: Protoporphyrinogen IX => Protoporphyrin. Protoporphyrinogen IX + 3 Oxygen <=> Protoporphyrin + 3 Hydrogen peroxide (R03222, EC 1.3.3.4). Catalysed by protoporphyrinogen/coproporphyrinogen III oxidase: hemG.
Step 10: Protoporphyrin => Heme. Protoporphyrin + Fe2+ <=> Heme + 2 H+ (R00310, EC 4.98.1.1). Catalysed by protoporphyrin/coproporphyrin ferrochelatase: ID554_25035.

## Reaction sequence 13 (genes listed for only part of it)
Step 1: Cob(II)yrinate a,c diamide => Adenosyl cobyrinate a,c diamide. 2 ATP + 2 Cob(II)yrinate a,c diamide + [Reduced NADPH---hemoprotein reductase] <=> 2 Triphosphate + 2 Adenosyl cobyrinate a,c diamide + [Oxidized NADPH---hemoprotein reductase] (R12184, EC 2.5.1.17). Catalysed by cob(I)alamin adenosyltransferase: ID554_20800; cob(I)alamin adenosyltransferase: cobO (ID554_29980).
Step 2: Adenosyl cobyrinate a,c diamide => Adenosyl cobyrinate hexaamide. Adenosyl cobyrinate a,c diamide + 4 L-Glutamine + 4 ATP + 4 H2O <=> Adenosyl cobyrinate hexaamide + 4 L-Glutamate + 4 Orthophosphate + 4 ADP (R05225, EC 6.3.5.10). Catalysed by adenosylcobyric acid synthase: ID554_21510.
Step 3: Adenosyl cobyrinate hexaamide => Adenosyl cobinamide. ATP + Adenosyl cobyrinate hexaamide + (R)-1-Aminopropan-2-ol <=> ADP + Orthophosphate + Adenosyl cobinamide (R07302, EC 6.3.1.10). Catalysed by adenosylcobinamide-phosphate synthase: ID554_21505.
Step 4: Adenosyl cobinamide => Adenosyl cobinamide phosphate. Reaction R05221 or R06558. No gene is listed for this step.
  Alternative to steps 3-4: Adenosyl cobyrinate hexaamide => Adenosyl cobinamide phosphate. Adenosyl cobyrinate hexaamide + D-1-Aminopropan-2-ol O-phosphate + ATP <=> Adenosyl cobinamide phosphate + ADP + Orthophosphate (R06529, EC 6.3.1.10). Catalysed by adenosylcobinamide-phosphate synthase: ID554_21505.
Step 5: Adenosyl cobinamide phosphate => Adenosine-GDP-cobinamide. Reaction R05222. No gene is listed for this step.
Step 6: New starting compound: Dimethylbenzimidazole => N1-(5-Phospho-alpha-D-ribosyl)-5,6-dimethylbenzimidazole. Nicotinate D-ribonucleotide + Dimethylbenzimidazole <=> Nicotinate + N1-(5-Phospho-alpha-D-ribosyl)-5,6-dimethylbenzimidazole + H+ (R04148, EC 2.4.2.21). Catalysed by nicotinate-nucleotide--dimethylbenzimidazole phosphoribosyltransferase: cobT (ID554_21560), cobU (ID554_23390).
Step 7: N1-(5-Phospho-alpha-D-ribosyl)-5,6-dimethylbenzimidazole => alpha-Ribazole. N1-(5-Phospho-alpha-D-ribosyl)-5,6-dimethylbenzimidazole + H2O <=> alpha-Ribazole + Orthophosphate (R04594, EC 3.1.3.73). Catalysed by ribonuclease H / adenosylcobalamin/alpha-ribazole phosphatase: ID554_23145.
Step 8: Adenosine-GDP-cobinamide + alpha-Ribazole => Cobamide coenzyme. Cobamide coenzyme + GMP <=> Adenosine-GDP-cobinamide + alpha-Ribazole (R05223, EC 2.7.8.26). Catalysed by adenosylcobinamide-GDP ribazoletransferase: ID554_23385.

## Reaction sequence 14 (genes listed for only part of it)
Step 1: L-Tryptophan => L-Formylkynurenine. L-Tryptophan + Oxygen <=> L-Formylkynurenine (R00678, EC 1.13.11.11). Catalysed by tryptophan 2,3-dioxygenase: ID554_21645, ID554_27165.
Step 2: L-Formylkynurenine => L-Kynurenine. Reaction R01959. No gene is listed for this step.
Step 3: L-Kynurenine => 3-Hydroxy-L-kynurenine. L-Kynurenine + Oxygen + NADPH + H+ <=> 3-Hydroxy-L-kynurenine + NADP+ + H2O (R01960, EC 1.14.13.9). Catalysed by kynurenine 3-monooxygenase: ID554_21655.
Step 4: 3-Hydroxy-L-kynurenine => 3-Hydroxyanthranilate. 3-Hydroxy-L-kynurenine + H2O <=> 3-Hydroxyanthranilate + L-Alanine (R02668, EC 3.7.1.3). Catalysed by kynureninase: kynU (ID554_21650), ID554_27175.
Step 5: 3-Hydroxyanthranilate => 2-Amino-3-carboxymuconate semialdehyde. 3-Hydroxyanthranilate + Oxygen <=> 2-Amino-3-carboxymuconate semialdehyde (R02665, EC 1.13.11.6). Catalysed by 3-hydroxyanthranilate 3,4-dioxygenase: ID554_21680.
Step 6: 2-Amino-3-carboxymuconate semialdehyde => Quinolinate. Quinolinate + H2O <=> 2-Amino-3-carboxymuconate semialdehyde (R04293). Non-enzymatic.
Step 7: Quinolinate => Nicotinate D-ribonucleotide. Reaction R03348 (nadC), as in step 3 of reaction sequence 6.
Step 8: Nicotinate D-ribonucleotide => Deamino-NAD+. Reaction R03005 (ID554_21915), as in step 4 of reaction sequence 6.
Step 9: Deamino-NAD+ => NAD+. Reaction R00257 (ID554_23240, ID554_26050), as in step 5 of reaction sequence 6.

## Reaction sequence 15
Step 1: L-Glutamine => Carbamoyl phosphate. 2 ATP + L-Glutamine + HCO3- + H2O <=> 2 ADP + Orthophosphate + L-Glutamate + Carbamoyl phosphate (R00575, EC 6.3.5.5). Catalysed by carbamoyl-phosphate synthase large subunit: carB (ID554_02090); carbamoyl-phosphate synthase small subunit: carA (ID554_02095).
Step 2: Carbamoyl phosphate => N-Carbamoyl-L-aspartate. Carbamoyl phosphate + L-Aspartate <=> Orthophosphate + N-Carbamoyl-L-aspartate (R01397, EC 2.1.3.2). Catalysed by aspartate carbamoyltransferase catalytic subunit: ID554_02105.
Step 3: N-Carbamoyl-L-aspartate => (S)-Dihydroorotate. (S)-Dihydroorotate + H2O <=> N-Carbamoyl-L-aspartate (R01993, EC 3.5.2.3). Catalysed by dihydroorotase: ID554_02100, ID554_04535.
Step 4: (S)-Dihydroorotate => Orotate. (S)-Dihydroorotate + Quinone <=> Orotate + Hydroquinone (R01868, EC 1.3.5.2). Catalysed by dihydroorotate dehydrogenase: ID554_02085.
Step 5: Orotate + 5-Phospho-alpha-D-ribose 1-diphosphate => Orotidine 5'-phosphate. Orotidine 5'-phosphate + Diphosphate <=> Orotate + 5-Phospho-alpha-D-ribose 1-diphosphate (R01870, EC 2.4.2.10). Catalysed by orotate phosphoribosyltransferase: ID554_14540.
Step 6: Orotidine 5'-phosphate => UMP. Orotidine 5'-phosphate <=> UMP + CO2 (R00965, EC 4.1.1.23). Catalysed by orotidine-5'-phosphate decarboxylase: pyrF (ID554_02075).

Name of this pathway: Biosynthesis of cofactors - Micromonospora craniellae
KEGG pathway mcra01240
Class: Pathway map
